# D-Amino acid metabolism - Bacteroides fragilis 638R
KEGG pathway bfg00470
Organism: Bacteroides fragilis 638R (Prokaryotes > Bacteria > Bacteroidota > Bacteroides)
Derived from the reference map by orthology, which does not show that the pathway is active here.
Class: Metabolism > Metabolism of other amino acids

Reactions
- L-Alanine <=> D-Alanine (R00401, EC 5.1.1.1). Catalysed by Alr-MurF fusion protein: BF638R_0872.
- D-Alanine => D-Alanyl-D-alanine. ATP + 2 D-Alanine <=> ADP + Orthophosphate + D-Alanyl-D-alanine (R01150, EC 6.3.2.4). Catalysed by D-alanine-D-alanine ligase: ddlA (BF638R_0500).
- D-Glutamine => D-Glutamate. D-Glutamine + H2O <=> D-Glutamate + Ammonia (R01579, EC 3.5.1.2). Catalysed by glutaminase: glsA (BF638R_0460).
- D-Glutamate => UDP-N-acetylmuramoyl-L-alanyl-D-glutamate. ATP + UDP-N-acetylmuramoyl-L-alanine + D-Glutamate <=> ADP + Orthophosphate + UDP-N-acetylmuramoyl-L-alanyl-D-glutamate (R02783, EC 6.3.2.9). Catalysed by UDP-N-acetylmuramoylalanine--D-glutamate ligase: murD (BF638R_0308).
- N-Acetyl-D-glutamate <=> N-Acetyl-L-glutamate (R13097, EC 5.1.1.25). Catalysed by L-Ala-D/L-Glu epimerase / N-acetyl-D-glutamate racemase: BF638R_2772.
- L-Glutamate <=> D-Glutamate (R00260, EC 5.1.1.3). Catalysed by glutamate racemase: murI (BF638R_0510).
- LL-2,6-Diaminoheptanedioate <=> meso-2,6-Diaminoheptanedioate (R02735, EC 5.1.1.7). Catalysed by diaminopimelate epimerase: dapF (BF638R_2670).
- meso-2,6-Diaminoheptanedioate => L-Lysine. meso-2,6-Diaminoheptanedioate <=> L-Lysine + CO2 (R00451, EC 4.1.1.20). Catalysed by diaminopimelate decarboxylase: BF638R_2893.
